# Carbon fixation in photosynthetic organisms - Chlamydia psittaci WC
KEGG pathway cpsw00710
Organism: Chlamydia psittaci WC (Prokaryotes > Bacteria > Chlamydiota > Chlamydia)
Projected from a reference pathway through KEGG orthologs, so not all of it need apply to this organism.
Class: Metabolism > Energy metabolism

[Reductive pentose phosphate cycle (Calvin cycle) (module M00165, partly present)]
Step 1: CO2 + D-Ribulose 1,5-bisphosphate => 3-Phospho-D-glycerate. Reaction R00024. No gene is listed for this step.
Step 2: 3-Phospho-D-glycerate => 3-Phospho-D-glyceroyl phosphate. ATP + 3-Phospho-D-glycerate <=> ADP + 3-Phospho-D-glyceroyl phosphate (R01512, EC 2.7.2.3). Catalysed by phosphoglycerate kinase: pgk (B603_0075).
Step 3: 3-Phospho-D-glyceroyl phosphate => D-Glyceraldehyde 3-phosphate. D-Glyceraldehyde 3-phosphate + Orthophosphate + NAD+ <=> 3-Phospho-D-glyceroyl phosphate + NADH + H+ (R01061, EC 1.2.1.12). Catalysed by glyceraldehyde 3-phosphate dehydrogenase (phosphorylating): gap (B603_0132).
Step 4: D-Glyceraldehyde 3-phosphate <=> Glycerone phosphate (R01015, EC 5.3.1.1). Catalysed by triosephosphate isomerase (TIM): tpiA (B603_0346).
Step 5: D-Glyceraldehyde 3-phosphate + Glycerone phosphate => D-Fructose 1,6-bisphosphate. D-Fructose 1,6-bisphosphate <=> Glycerone phosphate + D-Glyceraldehyde 3-phosphate (R01068, EC 4.1.2.13). Catalysed by fructose-bisphosphate aldolase, class I: B603_0551.
Step 6: D-Fructose 1,6-bisphosphate => D-Fructose 6-phosphate. Reaction R00762. No gene is listed for this step.
Step 7: D-Fructose 6-phosphate + D-Glyceraldehyde 3-phosphate <=> D-Erythrose 4-phosphate + D-Xylulose 5-phosphate (R01067, EC 2.2.1.1). Catalysed by transketolase: tkt (B603_0935).
Step 8: D-Erythrose 4-phosphate + Glycerone phosphate => Sedoheptulose 1,7-bisphosphate. Sedoheptulose 1,7-bisphosphate <=> Glycerone phosphate + D-Erythrose 4-phosphate (R01829, EC 4.1.2.13). Catalysed by fructose-bisphosphate aldolase, class I: B603_0551.
Step 9: From the product of step 7: D-Erythrose 4-phosphate + D-Fructose 6-phosphate => Sedoheptulose 7-phosphate + D-Glyceraldehyde 3-phosphate. Sedoheptulose 7-phosphate + D-Glyceraldehyde 3-phosphate <=> D-Erythrose 4-phosphate + D-Fructose 6-phosphate (R08575, EC 2.2.1.2). Catalysed by transaldolase: tal (B603_0744).
Step 10: From the product of step 8: Sedoheptulose 1,7-bisphosphate => Sedoheptulose 7-phosphate. Reaction R01845. No gene is listed for this step.
Step 11: Sedoheptulose 7-phosphate + D-Glyceraldehyde 3-phosphate <=> D-Ribose 5-phosphate + D-Xylulose 5-phosphate (R01641, EC 2.2.1.1). Catalysed by transketolase: tkt.
Step 12: D-Ribose 5-phosphate <=> D-Ribulose 5-phosphate (R01056, EC 5.3.1.6). Catalysed by ribose 5-phosphate isomerase A: rpiA (B603_0689).
Step 13: From the product of step 11: D-Xylulose 5-phosphate => D-Ribulose 5-phosphate. D-Ribulose 5-phosphate <=> D-Xylulose 5-phosphate (R01529, EC 5.1.3.1). Catalysed by ribulose-phosphate 3-epimerase: rpe (B603_0606).
Step 14: D-Ribulose 5-phosphate => D-Ribulose 1,5-bisphosphate. Reaction R01523. No gene is listed for this step.

[Further reactions]
* Oxaloacetate => (S)-Malate. (S)-Malate + NAD+ <=> Oxaloacetate + NADH + H+ (R00342, EC 1.1.1.37). Catalysed by malate dehydrogenase: B603_0789.
